One subsystem of Path2Models BMID000000142032, a genome-scale metabolic model of Rhodobacter sphaeroides (strain ATCC 17025 / ATH 2.4.3): 10 reactions and 22 genes.
The model assigns no subsystems; reactions are grouped by the KEGG pathway of their KEGG reaction, so a group may be only a fragment of its pathway. Arrows are two-way because the pipeline did not curate directions.

- H2O + crotonoyl-CoA(4-) <=> (S)-3-hydroxybutanoyl-CoA(4-) in the intracellular. (S)-3-Hydroxybutanoyl-CoA hydro-lyase (EC 4.2.1.-, 4.2.1.116, 4.2.1.17, 4.2.1.55), encoded by Rsph17025_2296 or Rsph17025_2591 or MetaCyc_GHE1_1130_MONOMER.
- H(+) + acetoacetyl-CoA(4-) + NADPH <=> (S)-3-hydroxybutanoyl-CoA(4-) + NADP(+) in the intracellular. (S)-3-Hydroxybutanoyl-CoA:NADP+ oxidoreductase (EC 1.1.1.157, 1.1.1.35), encoded by Rsph17025_2559 or Rsph17025_2296 or Rsph17025_2834.
- CoA + acetoacetyl-CoA(4-) <=> 2 acetyl-CoA(4-) in the intracellular. Acetyl-CoA:acetyl-CoA C-acetyltransferase (EC 2.3.1.16, 2.3.1.9), encoded by Rsph17025_0012 or Rsph17025_2295 or Rsph17025_2466 or Rsph17025_2833 or Rsph17025_3940.
- H(+) + NADH(2-) + acetyl-CoA(4-) <=> CoA + acetaldehyde + NAD(+) in the intracellular. acetaldehyde:NAD+ oxidoreductase (CoA-acetylating) (EC 1.2.1.10), encoded by MetaCyc_GHE1_2938_MONOMER or MetaCyc_GHE1_4052_MONOMER or MetaCyc_GHE1_4163_MONOMER or MetaCyc_GHE1_4237_MONOMER or MetaCyc_GHE1_1224_MONOMER.
- H(+) + NADH(2-) + benzene + dioxygen <=> cis-1,2-dihydrobenzene-1,2-diol + NAD(+) in the intracellular. benzene,NADH:oxygene 1,2-oxidoreductase (EC 1.14.12.3), encoded by Rsph17025_3006.
- H(+) + 3-carboxy-cis,cis-muconate(3-) <=> 2-(carboxylatomethyl)-5-oxo-2,5-dihydro-2-furoate(2-) in the intracellular. 2-Carboxy-2,5-dihydro-5-oxofuran-2-acetate lyase (decyclizing) (EC 5.5.1.2), encoded by MetaCyc_GHE1_3599_MONOMER.
- H(+) + 2-(carboxylatomethyl)-5-oxo-2,5-dihydro-2-furoate(2-) <=> CO(2) + 5-oxo-4,5-dihydro-2-furylacetate in the intracellular. 4-Carboxymuconolactone carboxy-lyase (EC 4.1.1.44), encoded by Rsph17025_1996 or MetaCyc_GHE1_3323_MONOMER.
- H2O + 5-oxo-4,5-dihydro-2-furylacetate <=> H(+) + 3-oxoadipate in the intracellular. 4-carboxymethylbut-3-en-4-olide enol-lactonohydrolase (EC 3.1.1.24), encoded by Rsph17025_2245 or MetaCyc_GHE1_3572_MONOMER.
- 2 H(+) + 3-carboxy-cis,cis-muconate(3-) <=> 3,4-dihydroxybenzoate + dioxygen in the intracellular. Protocatechuate:oxygen 3,4-oxidoreductase (decyclizing) (EC 1.13.11.3), no gene assigned.
- H2O + 4-hydroxybenzoyl-CoA(4-) <=> H(+) + CoA + 4-hydroxybenzoate in the intracellular. 4-Hydroxybenzoyl-CoA hydrolase (EC 3.1.2.23), encoded by MetaCyc_GHE1_1887_MONOMER.

Genes: Rsph17025_2296, Rsph17025_2591, MetaCyc_GHE1_1130_MONOMER, Rsph17025_0012, Rsph17025_2295, Rsph17025_2466, Rsph17025_2833, Rsph17025_3940, Rsph17025_1996, MetaCyc_GHE1_3323_MONOMER, Rsph17025_2559, Rsph17025_2834, Rsph17025_2245, MetaCyc_GHE1_3572_MONOMER, Rsph17025_3006, MetaCyc_GHE1_3599_MONOMER, MetaCyc_GHE1_2938_MONOMER, MetaCyc_GHE1_4052_MONOMER, MetaCyc_GHE1_4163_MONOMER, MetaCyc_GHE1_4237_MONOMER, MetaCyc_GHE1_1224_MONOMER, MetaCyc_GHE1_1887_MONOMER

Subsystem: Benzoate degradation